One subsystem of AGORA2 Salmonella enterica subsp enterica serovar Agona str 73 H 09, a genome-scale metabolic model of Salmonella enterica subsp enterica serovar Agona str 73 H 09, version 2.01: 13 reactions and 24 genes.

- L-cysteinylglycine + H2O → L-cysteine + Glycine in the cytosol. Alanyl Aminopeptidase (Cys-Gly) (EC 3.4.11.1, 3.4.11.2, 3.4.11.23, 3.4.13.-, 3.4.13.18), encoded by (WP_001018214.1 or SA73_RS26480) or SA73_RS26705 or SA73_RS21315 or SA73_RS25730 or SA73_RS13705 or (SA73_RS16275 or WP_000133541.1) or (SA73_RS20200 or SA73_RS13705).
- ATP + L-cysteine + L-glutamate → ADP + gamma-L-Glutamyl-L-cysteine + H+ + phosphate in the cytosol. Gamma-Glutamylcysteine Synthetase (EC 6.3.2.2), encoded by WP_001196911.1 or WP_000611821.1 or SA73_RS06825.
- ATP + gamma-L-Glutamyl-L-cysteine + Glycine → ADP + Reduced glutathione + H+ + phosphate in the cytosol. Glutathione Synthetase (EC 6.3.2.3), encoded by SA73_RS09195 or WP_000593248.1.
- 15(S)-HPETE(1-) + 2 Reduced glutathione ⇌ Oxidized glutathione + H2O + (15S)-15-Hydroxy-5,8,11-cis-13-trans-eicosatetraenoate in the cytosol. Glutathione: 15-HPETE oxidoreductase, encoded by WP_001181566.1 or SA73_RS12695.
- 2 Reduced glutathione + NADP+ ⇌ Oxidized glutathione + H+ + NADPH in the cytosol. glutathione disulfide reductase (EC 1.8.1.7), encoded by SA73_RS14900.
- 2 Reduced glutathione + Hydrogen peroxide → Oxidized glutathione + 2 H2O in the cytosol. Glutathione Peroxidase (EC 1.11.1.9), encoded by (SA73_RS12695 or WP_001181566.1) or (SA73_RS12695 or WP_001181566.1).
- (gamma-Glutamylcysteine)n-glycine + Reduced glutathione ⇌ [Glu(-Cys)]n+1-Gly + Glycine in the cytosol. Glutathione:poly(4-glutamyl-cysteinyl)glycine 4-glutamylcysteinyltransferase, encoded by WP_000805111.1.
- gamma-L-Glutamyl-L-cysteine → 5-oxoprolinate + L-cysteine in the cytosol. (5-L-Glutamyl)-L-Amino-Acid 5-Glutamyltransferase (Cyclizing) (EC 2.3.2.4), encoded by WP_001219167.1.
- 5-oxoprolinate + ATP + 2 H2O → ADP + L-glutamate + H+ + phosphate in the cytosol. 5-Oxoproline Amidohydrolase (ATP-Hydrolysing) (Ir) (EC 3.5.2.9), encoded by WP_000105550.1 or SA73_RS09115.
- L-3-Cyanoalanine + L-glutamate + H+ ⇌ gamma-Glutamyl-beta-cyanoalanine + H2O in the cytosol. (5-Glutamyl)-peptide:amino-acid 5-glutamyltransferase (EC 2.3.2.2), encoded by SA73_RS12800.
- L-3-Cyanoalanine + L-glutamate + 2 H+ → gamma-Glutamyl-3-aminopropiononitrile + CO2 + H2O in the cytosol. (5-Glutamyl)-peptide:amino-acid 5-glutamyltransferase (EC 2.3.2.2), encoded by SA73_RS12800.
- L-cysteinylglycine + L-glutamate → Reduced glutathione + H2O in the cytosol. Gamma-glutamyltransferase (EC 2.3.2.2), encoded by SA73_RS12800.
- N1,N8-Bis(glutathionyl)spermidine + Hydroperoxide ⇌ H2O + ROH + Trypanothione disulfide in the cytosol. trypanothione:hydroperoxide oxidoreductase, encoded by WP_001068686.1 or WP_000152297.1.

Genes: SA73_RS12800, WP_001018214.1, SA73_RS26480, SA73_RS26705, SA73_RS21315, SA73_RS25730, SA73_RS13705, SA73_RS16275, WP_000133541.1, SA73_RS20200, WP_001196911.1, WP_000611821.1, SA73_RS06825, WP_001181566.1, SA73_RS12695, SA73_RS14900, SA73_RS09195, WP_000593248.1, WP_000105550.1, SA73_RS09115, WP_000805111.1, WP_001068686.1, WP_000152297.1, WP_001219167.1

Subsystem: Glutathione metabolism